Galactose metabolism - Streptomyces sp. MOE7
KEGG pathway stro00052
Organism: Streptomyces sp. MOE7 (Prokaryotes > Bacteria > Actinomycetota > Streptomyces)
Projected from a reference pathway through KEGG orthologs, so not all of it need apply to this organism.
Class: Metabolism > Carbohydrate metabolism

[Galactose degradation, Leloir pathway, galactose => alpha-D-glucose-1P (module M00632, partly present)]
Step 1: D-Galactose <=> alpha-D-Galactose (R10619, EC 5.1.3.3). Catalysed by aldose 1-epimerase: STRMOE7_18805, STRMOE7_04015, STRMOE7_12885.
Step 2: alpha-D-Galactose => alpha-D-Galactose 1-phosphate. ATP + alpha-D-Galactose <=> ADP + alpha-D-Galactose 1-phosphate (R01092, EC 2.7.1.6). Catalysed by galactokinase: STRMOE7_16295.
Step 3: alpha-D-Galactose 1-phosphate + UDP-glucose <=> UDP-alpha-D-galactose + D-Glucose 1-phosphate. Reaction R00955. No gene is listed for this step.
Step 4: UDP-alpha-D-galactose <=> UDP-glucose. UDP-glucose <=> UDP-alpha-D-galactose (R00291, EC 5.1.3.2). Catalysed by UDP-glucose 4-epimerase: STRMOE7_16300, STRMOE7_18390, STRMOE7_15470.

[Further reactions]
D-Galactonate => 2-Dehydro-3-deoxy-D-galactonate. D-Galactonate <=> 2-Dehydro-3-deoxy-D-galactonate + H2O (R03033, EC 4.2.1.6). Catalysed by galactonate dehydratase: STRMOE7_03375, STRMOE7_12700.
D-Tagatose 6-phosphate <=> D-Tagatose 1,6-bisphosphate. D-Tagatose 6-phosphate + ATP <=> D-Tagatose 1,6-bisphosphate + ADP (R03236, EC 2.7.1.11). Catalysed by ATP-dependent phosphofructokinase / diphosphate-dependent phosphofructokinase: STRMOE7_11400, STRMOE7_26590, STRMOE7_35020.
Lactose => alpha-D-Glucose + D-Galactose. Lactose + H2O <=> alpha-D-Glucose + D-Galactose (R01678, EC 3.2.1.23). Catalysed by beta-galactosidase: STRMOE7_32640, STRMOE7_32795.
alpha-D-Glucose <=> alpha-D-Glucose 6-phosphate. ATP + alpha-D-Glucose <=> ADP + alpha-D-Glucose 6-phosphate (R01786, EC 2.7.1.2). Catalysed by glucokinase: STRMOE7_07365, STRMOE7_11435, STRMOE7_30595, STRMOE7_23065.
Galactan => D-Galactose. Galactan + H2O <=> D-Galactose + Galactan (R01105, EC 3.2.1.23). Catalysed by beta-galactosidase: STRMOE7_32640, STRMOE7_32795; beta-galactosidase: STRMOE7_16285, STRMOE7_10840.
alpha-D-Galactosyl-(1->3)-1D-myo-inositol <=> D-Galactose + myo-Inositol. alpha-D-Galactosyl-(1->3)-1D-myo-inositol + H2O <=> myo-Inositol + D-Galactose (R01194, EC 3.2.1.22). Catalysed by alpha-galactosidase: STRMOE7_06640, STRMOE7_32220, STRMOE7_07355.
Raffinose => Sucrose. Raffinose + H2O <=> D-Galactose + Sucrose (R01103, EC 3.2.1.22). Catalysed by alpha-galactosidase: STRMOE7_06640, STRMOE7_32220, STRMOE7_07355.
Sucrose => D-Glucose + D-Fructose. Sucrose + H2O <=> D-Fructose + D-Glucose (R00801, EC 3.2.1.20). Catalysed by alpha-glucosidase: STRMOE7_06305, STRMOE7_11985, STRMOE7_12005, STRMOE7_36540, STRMOE7_29785.
Melibiose => D-Galactose + D-Glucose. Melibiose + H2O <=> D-Galactose + D-Glucose (R01101, EC 3.2.1.22). Catalysed by alpha-galactosidase: STRMOE7_06640, STRMOE7_32220, STRMOE7_07355.
Stachyose => D-Galactose + Raffinose. Stachyose + H2O <=> Raffinose + D-Galactose (R03634, EC 3.2.1.22). Catalysed by alpha-galactosidase: STRMOE7_06640, STRMOE7_32220, STRMOE7_07355.
D-Gal alpha 1->6D-Gal alpha 1->6D-Glucose => Melibiose + D-Galactose. D-Gal alpha 1->6D-Gal alpha 1->6D-Glucose + H2O <=> D-Galactose + Melibiose (R05549, EC 3.2.1.22). Catalysed by alpha-galactosidase: STRMOE7_06640, STRMOE7_32220, STRMOE7_07355.
3-beta-D-Galactosyl-sn-glycerol <=> Glycerol + D-Galactose. 3-beta-D-Galactosyl-sn-glycerol + H2O <=> D-Galactose + Glycerol (R01104, EC 3.2.1.22). Catalysed by alpha-galactosidase: STRMOE7_06640, STRMOE7_32220, STRMOE7_07355.
Epimelibiose <=> D-Mannose + D-Galactose. Epimelibiose + H2O <=> D-Mannose + D-Galactose (R01329, EC 3.2.1.22). Catalysed by alpha-galactosidase: STRMOE7_06640, STRMOE7_32220, STRMOE7_07355.
Melibiitol <=> D-Sorbitol + D-Galactose. Melibiitol + H2O <=> D-Sorbitol + D-Galactose (R02926, EC 3.2.1.22). Catalysed by alpha-galactosidase: STRMOE7_06640, STRMOE7_32220, STRMOE7_07355.
